CDP-6-deoxy-D-gulose biosynthesis in an organism or community that the file does not name
Subsystem of filtered-Reactions.tbl (DriesClose/Validation-PaRMMoSaHN), a genome-scale metabolic model of an organism or community that the file does not name. It holds 7 reactions and 4 genes.

- Glucose-1-phosphate + CTP <-> PPi + CDP-glucose in the cytosol. CTP:alpha-D-glucose-1-phosphate cytidylyltransferase (EC 2.7.7.33), encoded by NOEMGP_16890.
- CDP-glucose -> H2O + CDP-4-dehydro-6-deoxy-D-glucose in the cytosol. CDPglucose 4,6-hydro-lyase (EC 4.2.1.45), encoded by NOEMGP_16895.
- Glucose-1-phosphate <-> D-glucose-6-phosphate in the cytosol. alpha-D-Glucose 1-phosphate 1,6-phosphomutase (EC 5.4.2.2, 2.7.5.1), encoded by NOEMGP_10765.
- Ribose 1-phosphate <-> ribose-5-phosphate in the cytosol. D-Ribose 1,5-phosphomutase (EC 5.4.2.7, 2.7.5.6), encoded by NOEMGP_05600 or NOEMGP_10765.
- alpha-D-Hexose 1-phosphate <-> alpha-D-Hexose 6-phosphate in the cytosol. alpha-D-Hexose 1-phosphate 1,6-phosphomutase (EC 5.4.2.2, 2.7.5.1), encoded by NOEMGP_10765.
- Glucose-1-phosphate <-> beta-D-Glucose 6-phosphate in the cytosol. alpha-D-glucose 1,6-phosphomutase (EC 5.4.2.2, 2.7.5.1), encoded by NOEMGP_10765.
- Ribose 1-phosphate <-> alpha-D-Ribose 5-phosphate in the cytosol. D-Ribose 1,5-phosphomutase (EC 5.4.2.7, 2.7.5.6), encoded by NOEMGP_05600 or NOEMGP_10765.

Genes: NOEMGP_16890, NOEMGP_10765, NOEMGP_05600, NOEMGP_16895